Valine, leucine and isoleucine degradation in Clostridium acetobutylicum ATCC 824
Subsystem of Clostridium_acetobutylicum_ATCC_824_SEED_model (MartinsMednis/ModeRator), a genome-scale metabolic model of Clostridium acetobutylicum ATCC 824. It holds 7 reactions and 6 genes.
The model file names no subsystems; reactions are grouped by the subsystem or pathway that their identifiers have in BiGG, VMH, KEGG or MetaCyc, so a group may be only a fragment of its pathway.

1. Propanoyl-CoA:acetyl-CoA C-acyltransferase (rxn00676), EC 2.3.1.16
   Acetyl-CoA + Propionyl-CoA ⇌ CoA + 2-Methylacetoacetyl-CoA  (cytosol)
   Genes: peg.3005

2. (2S,3S)-3-hydroxy-2-methylbutanoyl-CoA:NAD+ oxidoreductase (rxn02933), EC 1.1.1.35
   NAD + 2-methyl-3-hydroxy-butyryl-CoA ⇌ NADH + H+ + 2-Methylacetoacetyl-CoA  (cytosol)
   Genes: peg.2843

3. L-Leucine:2-oxoglutarate aminotransferase (rxn00806), EC 2.6.1.6
   2-Oxoglutarate + L-Leucine ⇌ L-Glutamate + 4MOP  (cytosol)
   Genes: (peg.1636) or (peg.2372)

4. L-Valine:2-oxoglutarate aminotransferase (rxn00903), EC 2.6.1.6
   2-Oxoglutarate + L-Valine ⇌ L-Glutamate + 3-Methyl-2-oxobutanoate  (cytosol)
   Genes: (peg.1636) or (peg.2372)

5. L-Isoleucine:2-oxoglutarate aminotransferase (rxn01575), EC 2.6.1.42
   2-Oxoglutarate + L-Isoleucine ⇌ L-Glutamate + 3MOP  (cytosol)
   Genes: (peg.1636) or (peg.2372)

6. (2S,3S)-3-Hydroxy-2-methylbutanoyl-CoA hydro-liase (rxn02934), EC 4.2.1.17
   2-methyl-3-hydroxy-butyryl-CoA ⇌ H2O + Tiglyl-CoA  (cytosol)
   Genes: (peg.2160) or (peg.2164)

7. (S)-3-Hydroxyisobutyryl-CoA hydro-lyase (rxn02949), EC 4.2.1.17
   H2O + Methacrylyl-CoA ⇌ (S)-3-Hydroxyisobutyryl-CoA  (cytosol)
   Genes: (peg.2160) or (peg.2164)

Genes: peg.3005, peg.1636, peg.2372, peg.2843, peg.2160, peg.2164